Cardiolipin Biosynthesis CL(i-14:0/a-17:0/a-15:0/i-14:0) (SMP0061508, PW062460)

Organism: Homo sapiens
Category: Disease

Description:
Cardiolipin (CL) is an important component of the inner mitochondrial membrane where it constitutes about 20% of the total lipid composition. It is essential for the optimal function of numerous enzymes that are involved in mitochondrial energy metabolism. (Wikipedia) Cardiolipin biosynthesis occurs mainly in the mitochondria, but there also exists an alternative synthesis route for CDP-diacylglycerol that takes place in the endoplasmic reticulum. This second route may supplement this pathway. All membrane-localized enzymes are coloured dark green in the image. First, dihydroxyacetone phosphate (or glycerone phosphate) from glycolysis is used by the cytosolic enzyme glycerol-3-phosphate dehydrogenase [NAD(+)] to synthesize sn-glycerol 3-phosphate. Second, the mitochondrial outer membrane enzyme glycerol-3-phosphate acyltransferase esterifies an acyl-group to the sn-1 position of sn-glycerol 3-phosphate to form 1-acyl-sn-glycerol 3-phosphate (lysophosphatidic acid or LPA). Third, the enzyme 1-acyl-sn-glycerol-3-phosphate acyltransferase converts LPA into phosphatidic acid (PA or 1,2-diacyl-sn-glycerol 3-phosphate) by esterifying an acyl-group to the sn-2 position of the glycerol backbone. PA is then transferred to the inner mitochondrial membrane to continue cardiolipin synthesis. Fourth, magnesium-dependent phosphatidate cytidylyltransferase catalyzes the conversion of PA into CDP-diacylglycerol. Fifth, CDP-diacylglycerol--glycerol-3-phosphate 3-phosphatidyltransferase synthesizes phosphatidylglycerophosphate (PGP). Sixth, phosphatidylglycerophosphatase and protein-tyrosine phosphatase dephosphorylates PGP to form phosphatidylglycerol (PG). Last, cardiolipin synthase catalyzes the synthesis of cardiolipin by transferring a phosphatidyl group from a second CDP-diacylglycerol to PG. It requires a divalent metal cation cofactor. Newly synthesized cardiolipins undergo remodeling, a process carried out by the enzyme tafazzin. A mutated tafazzin gene disrupts this post-synthetic remodeling and causes Barth syndrome (BTHS), an X-linked human disease (PMID: 16973164). BTHS patients seem to lack acyl specificity and consequently, many potential cardiolipin species can exist (PMID: 16226238).

Proteins:
Phosphatidate cytidylyltransferase 2 (CDS2, O95674); Cardiolipin synthase (CRLS1, Q9UJA2); CDP-diacylglycerol--glycerol-3-phosphate 3-phosphatidyltransferase, mitochondrial (PGS1, Q32NB8); Glycerol-3-phosphate acyltransferase 1, mitochondrial (GPAM, Q9HCL2); Glycerol-3-phosphate dehydrogenase [NAD(+)], cytoplasmic (GPD1, P21695); Phosphatidylglycerophosphatase and protein-tyrosine phosphatase 1 (PTPMT1, Q8WUK0); 1-acyl-sn-glycerol-3-phosphate acyltransferase epsilon (AGPAT5, Q9NUQ2)

Metabolites:
Anteisoheptadecanoyl-CoA; CDP-DG(a-15:0/i-14:0); CDP-DG(i-14:0/a-17:0); CL(i-14:0/a-17:0/a-15:0/i-14:0); Coenzyme A; Cytidine monophosphate; Cytidine triphosphate; Dihydroxyacetone phosphate; Glycerol 3-phosphate; Hydrogen Ion; Isotetradecanoyl-CoA; LPA(i-14:0/0:0); NAD; NADH; PA(i-14:0/a-17:0); PG(i-14:0/a-17:0); PGP(i-14:0/a-17:0); Phosphate; Pyrophosphate; Water

Steps:
1. NADH + Dihydroxyacetone phosphate + Hydrogen Ion => NAD + Glycerol 3-phosphate; enzyme: Glycerol-3-phosphate dehydrogenase [NAD(+)], cytoplasmic (GPD1)
2. Isotetradecanoyl-CoA + Glycerol 3-phosphate => Coenzyme A + LPA(i-14:0/0:0); enzyme: Glycerol-3-phosphate acyltransferase 1, mitochondrial (GPAM)
3. LPA(i-14:0/0:0) + Anteisoheptadecanoyl-CoA => Coenzyme A + PA(i-14:0/a-17:0); enzyme: 1-acyl-sn-glycerol-3-phosphate acyltransferase epsilon (AGPAT5)
4. PA(i-14:0/a-17:0) + Cytidine triphosphate => CDP-DG(i-14:0/a-17:0) + Pyrophosphate; enzyme: Phosphatidate cytidylyltransferase 2 (CDS2); EC 2.7.7.41
5. CDP-DG(i-14:0/a-17:0) + Glycerol 3-phosphate => Cytidine monophosphate + PGP(i-14:0/a-17:0); enzyme: CDP-diacylglycerol--glycerol-3-phosphate 3-phosphatidyltransferase, mitochondrial (PGS1); EC 2.7.8.5
6. Water + PGP(i-14:0/a-17:0) => PG(i-14:0/a-17:0) + Phosphate; enzyme: Phosphatidylglycerophosphatase and protein-tyrosine phosphatase 1 (PTPMT1)
7. PG(i-14:0/a-17:0) + CDP-DG(a-15:0/i-14:0) => Cytidine monophosphate + CL(i-14:0/a-17:0/a-15:0/i-14:0); enzyme: Cardiolipin synthase (CRLS1)

Linked pathways:
Glycolysis via Dihydroxyacetone phosphate

References:
PMID 16678169, PMID 21173190, PMID 22409430, PMID 18238778, PMID 16460752, PMID 24549054, PMID 7772607, PMID 14702039, PMID 17974005